model_updatedBiggDatabase (BioSystemsUM/bit-analysis): Reactions with no subsystem (part 3 of 8)
Organism: an organism or community that the file does not name
1088 reactions and 515 genes.

258. h2 c+o2 c+phaccoa c→2dhphaccoa c (PHACOAOR__cytop)
   h2 c Hydrogen + o2 c O2 O2 + phaccoa c Phenylacetyl-CoA => 2dhphaccoa c 1,2-Dihydroxy-1,2-dihydrophenylacetyl-CoA  (cytosol)

259. accoa c+occoa c⇌3odcoa c+coa c (ACACT4r__cytop), EC 2.3.1.9, 2.3.1.16
   accoa c Acetyl-CoA + occoa c Octanoyl-CoA (n-C8:0CoA) <=> 3odcoa c 3-Oxodecanoyl-CoA + coa c Coenzyme A  (cytosol)
   Genes: NP_218073 or NP_218063 or NP_215374 or NP_215839 or NP_214757 or NP_215590

260. 3odcoa c+coa c→accoa c+occoa c (ACACT13__cytop)
   3odcoa c 3-Oxodecanoyl-CoA + coa c Coenzyme A => accoa c Acetyl-CoA + occoa c Octanoyl-CoA (n-C8:0CoA)  (cytosol)
   Genes: NP_218073 or NP_218063 or NP_215374 or NP_215839 or NP_214757 or NP_215590

261. 3mob c+accoa c+h2o c→3c3hmp c+coa c+h c (IPPS__cytop), EC 2.3.3.13
   accoa c Acetyl-CoA + 3mob c 3-Methyl-2-oxobutanoate + h2o c H2O H2O => 3c3hmp c 3-Carboxy-3-hydroxy-4-methylpentanoate + h c H+ + coa c Coenzyme A  (cytosol)
   Genes: NP_218227

262. 2ippm c+h2o c⇌3c3hmp c (IPPMIb__cytop), EC 4.2.1.33
   2ippm c 2-Isopropylmaleate + h2o c H2O H2O <=> 3c3hmp c 3-Carboxy-3-hydroxy-4-methylpentanoate  (cytosol)

263. atp c+coa c+ocdca c→amp c+ppi c+stcoa c (FACOAL180__cytop), EC 6.2.1.3
   ocdca c Octadecanoate (n-C18:0) + atp c ATP C10H12N5O13P3 + coa c Coenzyme A => amp c AMP C10H12N5O7P + ppi c Diphosphate + stcoa c Stearoyl-CoA (n-C18:0CoA)  (cytosol)
   Genes: NP_216703

264. 0.02dcacoa c+0.06ddcacoa c+glyc3p c+0.17hdcoa c+0.24odecoa c+0.27pmtcoa c+0.05stcoa c+0.1tdcoa c+0.09ocdycacoa c→coa c+0.011ag3p SC c (GAT1_SC__cytop)
   0.06 ddcacoa c Dodecanoyl-CoA (n-C12:0CoA) + glyc3p c Glycerol 3-phosphate + 0.09 ocdycacoa c Octadecynoyl CoA n C182CoA C39H62N7O17P3S + 0.05 stcoa c Stearoyl-CoA (n-C18:0CoA) + 0.1 tdcoa c Tetradecanoyl-CoA (n-C14:0CoA) + 0.02 dcacoa c Decanoyl-CoA (n-C10:0CoA) + 0.17 hdcoa c Hexadecenoyl-CoA (n-C16:1CoA) + 0.27 pmtcoa c Palmitoyl-CoA (n-C16:0CoA) + 0.24 odecoa c Octadecenoyl-CoA (n-C18:1CoA) => 0.01 1ag3p SC c 1 Acyl sn glycerol 3 phosphate C1920H3622O700P100 + coa c Coenzyme A  (cytosol)

265. acald c+coa c+nad c⇌accoa c+h c+nadh c (ACALD__cytop), EC 1.2.1.10
   acald c Acetaldehyde + nad c Nicotinamide adenine dinucleotide + coa c Coenzyme A <=> accoa c Acetyl-CoA + h c H+ + nadh c Nicotinamide adenine dinucleotide - reduced  (cytosol)
   Genes: NP_218052

266. accoa c+19.0h c+7.0malcoa c+13.0nadph c→7.0co2 c+8.0coa c+6.0h2o c+hdcea c+13.0nadp c (KAS7__cytop)
   accoa c Acetyl-CoA + 19 h c H+ + 13 nadph c Nicotinamide adenine dinucleotide phosphate - reduced + 7 malcoa c Malonyl CoA C24H33N7O19P3S => 7 co2 c CO2 CO2 + 13 nadp c Nicotinamide adenine dinucleotide phosphate + hdcea c Hexadecenoate (n-C16:1) + 6 h2o c H2O H2O + 8 coa c Coenzyme A  (cytosol)

267. atp c+coa c+succ c⇌adp c+pi c+succoa c (SUCOAS__cytop), EC 6.2.1.5
   succ c Succinate + atp c ATP C10H12N5O13P3 + coa c Coenzyme A <=> pi c Phosphate + adp c ADP C10H12N5O10P2 + succoa c Succinyl-CoA  (cytosol)

268. pi c+uri c⇌r1p c+ura c (PYNP2r__cytop), EC 2.4.2.2, 2.4.2.3
   pi c Phosphate + uri c Uridine <=> ura c Uracil + r1p c Alpha-D-Ribose 1-phosphate  (cytosol)
   Genes: NP_217831

269. pi c+rnam c⇌h c+ncam c+r1p c (PNP__cytop), EC 2.4.2.1
   pi c Phosphate + rnam c N Ribosylnicotinamide C11H15N2O5 <=> ncam c Nicotinamide + h c H+ + r1p c Alpha-D-Ribose 1-phosphate  (cytosol)
   Genes: NP_217824

270. h c+nadph c+tddec2eACP c→ddcaACP c+nadp c (EAR120y__cytop), EC 2.3.1.86
   h c H+ + nadph c Nicotinamide adenine dinucleotide phosphate - reduced + tddec2eACP c Trans-Dodec-2-enoyl-[acyl-carrier protein] => nadp c Nicotinamide adenine dinucleotide phosphate + ddcaACP c Dodecanoyl-ACP (n-C12:0ACP)  (cytosol)
   Genes: NP_215283 or NP_216000

271. ddcaACP c+h c+malACP c→3omrsACP c+ACP c+co2 c (3OAS140__cytop), EC 2.3.1.86
   h c H+ + malACP c Malonyl-[acyl-carrier protein] + ddcaACP c Dodecanoyl-ACP (n-C12:0ACP) => co2 c CO2 CO2 + ACP c Acyl carrier protein + 3omrsACP c 3-Oxotetradecanoyl-[acyl-carrier protein]  (cytosol)
   Genes: NP_216761 or NP_216762 or NP_215696

272. 3omrsACP c+h c+nadph c⇌3hmrsACP c+nadp c (3OAR140__cytop), EC 1.1.1.100, 2.3.1.86, 2.3.1.85
   h c H+ + nadph c Nicotinamide adenine dinucleotide phosphate - reduced + 3omrsACP c 3-Oxotetradecanoyl-[acyl-carrier protein] <=> nadp c Nicotinamide adenine dinucleotide phosphate + 3hmrsACP c (R)-3-Hydroxytetradecanoyl-[acyl-carrier protein]  (cytosol)
   Genes: NP_215279 or NP_217373 or NP_215999 or NP_215442 or NP_216060 or NP_218047 or NP_215201 or YP_177905 or NP_215283 or NP_216230 or NP_217573 or NP_215660 or NP_214998 or NP_215866 or NP_215366 or NP_216457 or NP_216444 or NP_218065 or NP_218076 or NP_218066 or NP_214662 or NP_217266 or NP_216518

273. h2o c+nadp c+ppal c→2.0h c+nadph c+ppa c (ALDD3y__cytop)
   nadp c Nicotinamide adenine dinucleotide phosphate + h2o c H2O H2O + ppal c Propanal => 2 h c H+ + nadph c Nicotinamide adenine dinucleotide phosphate - reduced + ppa c Propionate (n-C3:0)  (cytosol)
   Genes: NP_215267 or YP_177953 or NP_214972 or NP_214737 or NP_215282 or NP_214748 or NP_214661 or NP_216247 or NP_217374

274. atp c+fmn c+h c→fad c+ppi c (FMNAT__cytop), EC 2.7.7.2
   h c H+ + fmn c FMN C17H19N4O9P + atp c ATP C10H12N5O13P3 => fad c Flavin adenine dinucleotide oxidized + ppi c Diphosphate  (cytosol)
   Genes: NP_217302

275. fad c+succ c→fadh2 c+fum c (SUCD1__cytop), EC 1.3.5.1
   fad c Flavin adenine dinucleotide oxidized + succ c Succinate => fum c Fumarate + fadh2 c Flavin adenine dinucleotide reduced  (cytosol)

276. fad c+sbt D c⇌fadh2 c+srb L c (SORD_D__cytop), EC 1.1.99.21
   fad c Flavin adenine dinucleotide oxidized + sbt D c D-Sorbitol <=> srb L c L Sorbose C6H12O6 + fadh2 c Flavin adenine dinucleotide reduced  (cytosol)

277. dcamp c⇌amp c+fum c (ADSL1r__cytop), EC 4.3.2.2
   dcamp c N6-(1,2-Dicarboxyethyl)-AMP <=> amp c AMP C10H12N5O7P + fum c Fumarate  (cytosol)
   Genes: NP_215291

278. fum c+mql8 c→mqn8 c+succ c (FRD2__cytop)
   mql8 c Menaquinol 8 + fum c Fumarate => mqn8 c Menaquinone 8 + succ c Succinate  (cytosol)

279. dhor S c+mqn8 c→mql8 c+orot c (DHORD5__cytop)
   mqn8 c Menaquinone 8 + dhor S c (S)-Dihydroorotate => mql8 c Menaquinol 8 + orot c Orotate C5H3N2O4  (cytosol)
   Genes: NP_216655

280. h c+mql8 c+tmao c→h2o c+mqn8 c+tma c (TMAOR1__cytop)
   mql8 c Menaquinol 8 + h c H+ + tmao c Trimethylamine N-oxide => tma c Trimethylamine + mqn8 c Menaquinone 8 + h2o c H2O H2O  (cytosol)

281. asp L c+mqn8 c→h c+iasp c+mql8 c (ASPO4__cytop)
   mqn8 c Menaquinone 8 + asp L c L-Aspartate => mql8 c Menaquinol 8 + h c H+ + iasp c Iminoaspartate  (cytosol)
   Genes: NP_214762 or NP_216111 or NP_217835 or NP_216068

282. h c+2.0pyr c→alac S c+co2 c (ACLS__cytop), EC 2.2.1.6
   h c H+ + 2 pyr c Pyruvate => co2 c CO2 CO2 + alac S c (S)-2-Acetolactate  (cytosol)
   Genes: NP_214632 or NP_216336 or YP_177917 or NP_217987

283. 23dhmb c+nadp c⇌alac S c+h c+nadph c (KARA1__cytop), EC 1.1.1.86, 1.1.1.383
   23dhmb c (R)-2,3-Dihydroxy-3-methylbutanoate + nadp c Nicotinamide adenine dinucleotide phosphate <=> h c H+ + nadph c Nicotinamide adenine dinucleotide phosphate - reduced + alac S c (S)-2-Acetolactate  (cytosol)
   Genes: NP_217517

284. 14.0h c+5.0malcoa c+10.0nadph c+ivcoa c→5.0co2 c+6.0coa c+4.0h2o c+10.0nadp c+fa3 c (KAS3__cytop), EC 2.3.1.41
   14 h c H+ + 10 nadph c Nicotinamide adenine dinucleotide phosphate - reduced + ivcoa c Isovaleryl-CoA + 5 malcoa c Malonyl CoA C24H33N7O19P3S => 5 co2 c CO2 CO2 + 10 nadp c Nicotinamide adenine dinucleotide phosphate + fa3 c Fatty acid (Iso-C15:0) + 4 h2o c H2O H2O + 6 coa c Coenzyme A  (cytosol)

285. accoa c+crn c⇌coa c+acrn c (CSNATr__cytop), EC 2.3.1.7
   accoa c Acetyl-CoA + crn c L-Carnitine <=> acrn c O Acetylcarnitine C9H17NO4 + coa c Coenzyme A  (cytosol)

286. coa c+nad c+2mop c⇌co2 c+nadh c+ppcoa c (MMSAD1__cytop), EC 1.2.1.27
   2mop c 2-Methyl-3-oxopropanoate + nad c Nicotinamide adenine dinucleotide + coa c Coenzyme A <=> nadh c Nicotinamide adenine dinucleotide - reduced + co2 c CO2 CO2 + ppcoa c Propanoyl-CoA  (cytosol)
   Genes: NP_215267 or YP_177953 or NP_214972 or NP_214737 or NP_215282 or NP_214748 or NP_214661 or NP_216247 or NP_217374

287. h c+nadh c+2dhglcn c→glcn c+nad c (2DGLCNRx__cytop)
   h c H+ + nadh c Nicotinamide adenine dinucleotide - reduced + 2dhglcn c 2-Dehydro-D-gluconate => glcn c D-Gluconate + nad c Nicotinamide adenine dinucleotide  (cytosol)
   Genes: NP_215242

288. fald c+h2o c+nad c→for c+2.0h c+nadh c (ALDD1__cytop), EC 1.2.1.46
   fald c Formaldehyde + nad c Nicotinamide adenine dinucleotide + h2o c H2O H2O => for c Formate + 2 h c H+ + nadh c Nicotinamide adenine dinucleotide - reduced  (cytosol)
   Genes: NP_215267 or YP_177953 or NP_214972 or NP_215703 or NP_214737 or NP_215282 or NP_214748 or NP_214661 or NP_216247 or NP_217374

289. for c+nad c→co2 c+nadh c (FDH__cytop), EC 1.2.1.2
   for c Formate + nad c Nicotinamide adenine dinucleotide => nadh c Nicotinamide adenine dinucleotide - reduced + co2 c CO2 CO2  (cytosol)

290. h c+nadh c+t3c7mrseACP c→nad c+tdeACP c (EAR141x__cytop), EC 1.3.1.9
   h c H+ + nadh c Nicotinamide adenine dinucleotide - reduced + t3c7mrseACP c Trans-3-cis-7-myristoleoyl-[acyl-carrier protein] => tdeACP c Cis-tetradec-7-enoyl-[acyl-carrier protein] (n-C14:1) + nad c Nicotinamide adenine dinucleotide  (cytosol)
   Genes: NP_215283 or NP_216000

291. h2o c+nad c+hpal c→2.0h c+nadh c+hpa c (ALDD7__cytop)
   hpal c Heptanal C7H14O + nad c Nicotinamide adenine dinucleotide + h2o c H2O H2O => 2 h c H+ + nadh c Nicotinamide adenine dinucleotide - reduced + hpa c Heptanoate C7H13O2  (cytosol)
   Genes: NP_215267 or YP_177953 or NP_214972 or NP_215703 or NP_214737 or NP_215282 or NP_214748 or NP_214661 or NP_216247 or NP_217374

292. gtp c+h c+man1p c→gdpmann c+ppi c (MAN1PT__cytop), EC 2.7.7.13
   h c H+ + man1p c D-Mannose 1-phosphate + gtp c GTP C10H12N5O14P3 => ppi c Diphosphate + gdpmann c GDP-D-mannose  (cytosol)
   Genes: YP_177951

293. 2.0ala D c+atp c⇌adp c+alaala c+h c+pi c (ALAALAr__cytop), EC 6.3.2.4
   2 ala D c D-Alanine + atp c ATP C10H12N5O13P3 <=> pi c Phosphate + adp c ADP C10H12N5O10P2 + h c H+ + alaala c D-Alanyl-D-alanine  (cytosol)
   Genes: NP_217497

294. alaala c+atp c+ugmd c→adp c+h c+pi c+ugmda c (UGMDDS__cytop), EC 6.3.2.10
   alaala c D-Alanyl-D-alanine + ugmd c UDP-N-acetylmuramoyl-L-alanyl-D-gamma-glutamyl-meso-2,6-diaminopimelate + atp c ATP C10H12N5O13P3 => pi c Phosphate + adp c ADP C10H12N5O10P2 + h c H+ + ugmda c UDP-N-acetylmuramoyl-L-alanyl-D-glutamyl-meso-2,6-diaminopimeloyl-D-alanyl-D-alanine  (cytosol)
   Genes: NP_216673

295. 2.0h c+h2o c+urea c⇌co2 c+2.0nh4 c (UREA__cytop), EC 3.5.1.5
   2 h c H+ + urea c Urea CH4N2O + h2o c H2O H2O <=> co2 c CO2 CO2 + 2 nh4 c Ammonium  (cytosol)

296. 2.0h2o c+nh4 c+0.5o2 c+pydx c⇌2.0h2o2 c+pydam c (PYDXO__cytop), EC 1.4.3.5
   pydx c Pyridoxal + 2 h2o c H2O H2O + nh4 c Ammonium + 0.5 o2 c O2 O2 <=> 2 h2o2 c Hydrogen peroxide + pydam c Pyridoxamine  (cytosol)
   Genes: NP_217123

297. 2.0h2o2 c→2.0h2o c+o2 c (CAT__cytop), EC 1.11.1.6, 1.11.1.21
   2 h2o2 c Hydrogen peroxide => 2 h2o c H2O H2O + o2 c O2 O2  (cytosol)
   Genes: NP_216424

298. h2o2 c+met L c→h2o c+metox c (METSR_S2__cytop)
   h2o2 c Hydrogen peroxide + met L c L-Methionine => metox c L Methionine S oxide C5H11NO3S + h2o c H2O H2O  (cytosol)
   Genes: NP_214651

299. trdrd c+metox c→h2o c+met L c+trdox c (METSR_S1__cytop), EC 1.8.4.13, 1.8.4.14
   metox c L Methionine S oxide C5H11NO3S + trdrd c Reduced thioredoxin => met L c L-Methionine + trdox c Oxidized thioredoxin + h2o c H2O H2O  (cytosol)
   Genes: NP_214651

300. atp c+h2o c+met L c→amet c+pi c+ppi c (METAT__cytop), EC 2.5.1.6
   met L c L-Methionine + atp c ATP C10H12N5O13P3 + h2o c H2O H2O => pi c Phosphate + ppi c Diphosphate + amet c S-Adenosyl-L-methionine  (cytosol)
   Genes: NP_215908

301. 2.0amet c+pe161 c→2.0ahcys c+cpe160 c+2.0h c (CFAS160E__cytop), EC 2.1.1.79
   pe161 c Phosphatidylethanolamine (dihexadec-9enoyl, n-C16:1) + 2 amet c S-Adenosyl-L-methionine => 2 ahcys c S-Adenosyl-L-homocysteine + 2 h c H+ + cpe160 c Cyclopropane phosphatidylethanolamine (dihexadec-9,10-cyclo-anoyl, n-C16:0 cyclo)  (cytosol)
   Genes: NP_215159 or NP_215158 or NP_215157 or NP_217909 or NP_215017

302. 10fthf c+gar c⇌fgam c+h c+thf c (GARFT__cytop), EC 2.1.2.2
   gar c N1-(5-Phospho-D-ribosyl)glycinamide + 10fthf c 10-Formyltetrahydrofolate <=> h c H+ + thf c 5,6,7,8-Tetrahydrofolate + fgam c N2-Formyl-N1-(5-phospho-D-ribosyl)glycinamide  (cytosol)
   Genes: NP_215471

303. atp c+fgam c+gln L c+h2o c→adp c+fpram c+glu L c+2.0h c+pi c (PRFGS_1__cytop), EC 6.3.5.3
   atp c ATP C10H12N5O13P3 + fgam c N2-Formyl-N1-(5-phospho-D-ribosyl)glycinamide + h2o c H2O H2O + gln L c L-Glutamine => pi c Phosphate + adp c ADP C10H12N5O10P2 + fpram c 2-(Formamido)-N1-(5-phospho-D-ribosyl)acetamidine + 2 h c H+ + glu L c L-Glutamate  (cytosol)

304. atp c+fpram c→adp c+air c+2.0h c+pi c (PRAIS__cytop), EC 6.3.3.1
   fpram c 2-(Formamido)-N1-(5-phospho-D-ribosyl)acetamidine + atp c ATP C10H12N5O13P3 => pi c Phosphate + adp c ADP C10H12N5O10P2 + 2 h c H+ + air c 5-amino-1-(5-phospho-D-ribosyl)imidazole  (cytosol)
   Genes: NP_215324

305. air c+h2o c→4ahmmp c+gcald c+0.5o2 c+pi c (AHMMPS_1__cytop)
   air c 5-amino-1-(5-phospho-D-ribosyl)imidazole + h2o c H2O H2O => pi c Phosphate + 4ahmmp c 4-Amino-5-hydroxymethyl-2-methylpyrimidine + gcald c Glycolaldehyde + 0.5 o2 c O2 O2  (cytosol)
   Genes: NP_214937

306. 4ahmmp c+atp c→4ampm c+adp c+h c (HMPK1__cytop), EC 2.7.1.49
   4ahmmp c 4-Amino-5-hydroxymethyl-2-methylpyrimidine + atp c ATP C10H12N5O13P3 => adp c ADP C10H12N5O10P2 + h c H+ + 4ampm c 4-Amino-2-methyl-5-phosphomethylpyrimidine  (cytosol)
   Genes: NP_214936

307. 4ampm c+atp c→2mahmp c+adp c (PMPK__cytop), EC 2.7.4.7
   4ampm c 4-Amino-2-methyl-5-phosphomethylpyrimidine + atp c ATP C10H12N5O13P3 => adp c ADP C10H12N5O10P2 + 2mahmp c 2-Methyl-4-amino-5-hydroxymethylpyrimidine diphosphate  (cytosol)
   Genes: NP_214936

308. 2mahmp c+4mpetz c+h c→ppi c+thmmp c (TMPPP__cytop), EC 2.5.1.3
   h c H+ + 2mahmp c 2-Methyl-4-amino-5-hydroxymethylpyrimidine diphosphate + 4mpetz c 4-Methyl-5-(2-phosphoethyl)-thiazole => thmmp c Thiamin monophosphate + ppi c Diphosphate  (cytosol)
   Genes: NP_214928

309. atp c+thmmp c→adp c+thmpp c (TMPK__cytop), EC 2.7.4.16
   thmmp c Thiamin monophosphate + atp c ATP C10H12N5O13P3 => adp c ADP C10H12N5O10P2 + thmpp c Thiamine diphosphate  (cytosol)
   Genes: NP_217493

310. h c+pyr c+thmpp c→co2 c+hethmpp c (ACLS_a__cytop)
   h c H+ + pyr c Pyruvate + thmpp c Thiamine diphosphate => co2 c CO2 CO2 + hethmpp_c_Hydroxy ethyl Thiamin diphosphate  (cytosol)

311. 2obut c+hethmpp c→2ahbut c+thmpp c (ilvg__cytop)
   hethmpp_c_Hydroxy ethyl Thiamin diphosphate + 2obut c 2-Oxobutanoate => thmpp c Thiamine diphosphate + 2ahbut c (S)-2-Aceto-2-hydroxybutanoate  (cytosol)

312. 2ahbut c+h c+nadph c⇌23dhmp c+nadp c (KARA2__cytop), EC 1.1.1.86
   h c H+ + nadph c Nicotinamide adenine dinucleotide phosphate - reduced + 2ahbut c (S)-2-Aceto-2-hydroxybutanoate <=> 23dhmp c (R)-2,3-Dihydroxy-3-methylpentanoate + nadp c Nicotinamide adenine dinucleotide phosphate  (cytosol)
   Genes: NP_217517

313. 23dhmp c→3mop c+h2o c (DHAD2__cytop), EC 4.2.1.9
   23dhmp c (R)-2,3-Dihydroxy-3-methylpentanoate => 3mop c (S)-3-Methyl-2-oxopentanoate + h2o c H2O H2O  (cytosol)
   Genes: NP_214703

314. akg c+ile L c⇌3mop c+glu L c (ILETA__cytop), EC 2.6.1.42
   akg c 2-Oxoglutarate + ile L c L-Isoleucine <=> glu L c L-Glutamate + 3mop c (S)-3-Methyl-2-oxopentanoate  (cytosol)
   Genes: NP_216726

315. 3mop c+coa c+nad c→co2 c+nadh c+2mbcoa c (OIVD3__cytop), EC 1.2.1.25
   nad c Nicotinamide adenine dinucleotide + 3mop c (S)-3-Methyl-2-oxopentanoate + coa c Coenzyme A => 2mbcoa c 2-Methylbutanoyl-CoA + nadh c Nicotinamide adenine dinucleotide - reduced + co2 c CO2 CO2  (cytosol)

316. 14.0h c+5.0malcoa c+10.0nadph c+2mbcoa c→5.0co2 c+6.0coa c+4.0h2o c+10.0nadp c+fa4 c (KAS4__cytop), EC 2.3.1.41
   2mbcoa c 2-Methylbutanoyl-CoA + 14 h c H+ + 10 nadph c Nicotinamide adenine dinucleotide phosphate - reduced + 5 malcoa c Malonyl CoA C24H33N7O19P3S => 5 co2 c CO2 CO2 + 10 nadp c Nicotinamide adenine dinucleotide phosphate + 4 h2o c H2O H2O + fa4 c Fatty acid (Anteiso-C15:0) + 6 coa c Coenzyme A  (cytosol)

317. accoa c+ser L c⇌acser c+coa c (SERAT__cytop), EC 2.3.1.30
   accoa c Acetyl-CoA + ser L c L-Serine <=> acser c O-Acetyl-L-serine + coa c Coenzyme A  (cytosol)
   Genes: NP_216851

318. acser c+trdrd c+tsul c→ac c+cys L c+h c+so3 c+trdox c (AHSERL4__cytop), EC 2.5.1.47, 2.5.1.49, 4.2.99.8
   acser c O-Acetyl-L-serine + tsul c Thiosulfate + trdrd c Reduced thioredoxin => ac c Acetate + h c H+ + trdox c Oxidized thioredoxin + cys L c L-Cysteine + so3 c Sulfite  (cytosol)
   Genes: YP_177868 or YP_177762 or NP_215852

319. acser c+seln c⇌ac c+scys L c (AHSERL3__cytop)
   acser c O-Acetyl-L-serine + seln c Selenide <=> ac c Acetate + scys L c S-Sulfo-L-cysteine  (cytosol)
   Genes: YP_177868 or YP_177762 or NP_215852

320. 2.0cys L c+pheme c→3.0h c+hemeC c (HEMECS__cytop)
   pheme c Protoheme C34H30FeN4O4 + 2 cys L c L-Cysteine => 3 h c H+ + hemeC_c_Heme C C40H42FeN6O8S2  (cytosol)

321. 3sala c+2.0h c→ala L c+so2 c (CYSSADS__cytop), EC 4.1.1.12, 4.4.1.1
   2 h c H+ + 3sala c 3-Sulfino-L-alanine => ala L c L-Alanine + so2 c Sulfur dioxide  (cytosol)
   Genes: NP_218295 or NP_215980 or NP_217541

322. ala L c+atp c+trnaala c→alatrna c+amp c+ppi c (ALATRS__cytop), EC 6.1.1.7
   trnaala c TRNA(Ala) + ala L c L-Alanine + atp c ATP C10H12N5O13P3 => amp c AMP C10H12N5O7P + alatrna c L-Alanyl-tRNA(Ala) + ppi c Diphosphate  (cytosol)
   Genes: NP_217071

323. akg c+ala L c⇌glu L c+pyr c (ALATA_L__cytop), EC 2.6.1.2
   akg c 2-Oxoglutarate + ala L c L-Alanine <=> glu L c L-Glutamate + pyr c Pyruvate  (cytosol)
   Genes: NP_218082 or NP_214851 or NP_214589 or NP_215373 or NP_215694

324. akg c+5aptn c⇌glu L c+oxptn c (APTNAT__cytop), EC 2.6.1.48
   akg c 2-Oxoglutarate + 5aptn c 5-Aminopentanoate <=> glu L c L-Glutamate + oxptn c 5-Oxopentanoate  (cytosol)
   Genes: NP_216171 or NP_216084 or NP_217105 or NP_217807 or NP_217846

325. atp c+glu L c+nh4 c→adp c+gln L c+h c+pi c (GLNS__cytop), EC 6.3.1.2
   glu L c L-Glutamate + atp c ATP C10H12N5O13P3 + nh4 c Ammonium => pi c Phosphate + adp c ADP C10H12N5O10P2 + h c H+ + gln L c L-Glutamine  (cytosol)
   Genes: NP_216738 or NP_216736 or NP_217376

326. 4.0atp c+4.0gln L c+4.0h2o c+adcobdam c→4.0adp c+4.0glu L c+4.0h c+4.0pi c+adcobhex c (ADCYRS__cytop), EC 6.3.5.10
   4 atp c ATP C10H12N5O13P3 + 4 h2o c H2O H2O + adcobdam c Adenosyl cobyrinate diamide + 4 gln L c L-Glutamine => 4 pi c Phosphate + 4 adp c ADP C10H12N5O10P2 + 4 h c H+ + 4 glu L c L-Glutamate + adcobhex c Adenosyl-cobyric acid  (cytosol)
   Genes: YP_177703

327. appl c+atp c+adcobhex c→adocbi c+adp c+h c+pi c (ADCPS1__cytop), EC 6.3.1.10
   adcobhex c Adenosyl-cobyric acid + appl c 1-Aminopropan-2-ol + atp c ATP C10H12N5O13P3 => pi c Phosphate + adp c ADP C10H12N5O10P2 + h c H+ + adocbi c Adenosyl cobinamide  (cytosol)
   Genes: NP_216752

328. nad c+dccoa c⇌dc2coa c+h c+nadh c (ACOAD4_1__cytop), EC 1.3.99.3
   dccoa c Decanoyl CoA C31H50N7O17P3S + nad c Nicotinamide adenine dinucleotide <=> h c H+ + nadh c Nicotinamide adenine dinucleotide - reduced + dc2coa c Trans-Dec-2-enoyl-CoA  (cytosol)
   Genes: NP_215266 or NP_217655 or NP_215487 or NP_218021 or NP_218022 or NP_215862 or NP_216449 or NP_214914 or NP_215490 or NP_216195 or NP_217240 or NP_218060 or NP_218081 or NP_217305 or NP_217016 or NP_216450 or NP_218077 or NP_217791 or NP_218079

329. 3hdcoa c⇌dc2coa c+h2o c (ECOAH4__cytop), EC 4.2.1.17, 4.2.1.74
   3hdcoa c (S)-3-Hydroxydecanoyl-CoA <=> dc2coa c Trans-Dec-2-enoyl-CoA + h2o c H2O H2O  (cytosol)
   Genes: NP_215420 or NP_215486 or NP_218033 or NP_217347 or NP_214736 or NP_218291 or NP_217555 or NP_217195 or NP_217002 or NP_215586 or NP_215658 or NP_215657 or NP_215375

330. 4ppcys c+h c→co2 c+pan4p c (PPCDC__cytop), EC 4.1.1.36
   h c H+ + 4ppcys c N-((R)-4-Phosphopantothenoyl)-L-cysteine => pan4p c Pantetheine 4'-phosphate + co2 c CO2 CO2  (cytosol)
   Genes: NP_215907

331. atp c+h c+pan4p c→dpcoa c+ppi c (PTPATi__cytop), EC 2.7.7.3
   pan4p c Pantetheine 4'-phosphate + h c H+ + atp c ATP C10H12N5O13P3 => ppi c Diphosphate + dpcoa c Dephospho-CoA  (cytosol)
   Genes: NP_217481

332. atp c+dpcoa c→adp c+coa c+h c (DPCOAK__cytop), EC 2.7.1.24
   atp c ATP C10H12N5O13P3 + dpcoa c Dephospho-CoA => adp c ADP C10H12N5O10P2 + h c H+ + coa c Coenzyme A  (cytosol)

333. atp c+coa c+ttdca c→amp c+ppi c+tdcoa c (FACOAL140__cytop)
   ttdca c Tetradecanoate (n-C14:0) + atp c ATP C10H12N5O13P3 + coa c Coenzyme A => amp c AMP C10H12N5O7P + ppi c Diphosphate + tdcoa c Tetradecanoyl-CoA (n-C14:0CoA)  (cytosol)
   Genes: NP_214728 or NP_218023 or NP_216037 or NP_216266 or NP_216900 or NP_218343 or NP_215574 or NP_218078 or NP_214613 or NP_217446 or NP_217466 or NP_217021 or NP_214633 or NP_215701 or NP_215722 or YP_177983 or NP_214784 or NP_216045 or NP_216703 or NP_216441 or YP_177686 or NP_215065 or NP_214680 or NP_218184 or NP_217457 or NP_215943 or NP_217605

334. nad c+tdcoa c→h c+nadh c+td2coa c (ACOAD6__cytop), EC 1.3.99.3
   nad c Nicotinamide adenine dinucleotide + tdcoa c Tetradecanoyl-CoA (n-C14:0CoA) => td2coa c Trans-Tetradec-2-enoyl-CoA + h c H+ + nadh c Nicotinamide adenine dinucleotide - reduced  (cytosol)
   Genes: NP_215266 or NP_217655 or NP_215487 or NP_218021 or NP_218022 or NP_215862 or NP_216449 or NP_214914 or NP_215490 or NP_216195 or NP_217240 or NP_218060 or NP_218081 or NP_217305 or NP_217016 or NP_216450 or NP_218077 or NP_217791 or NP_218079

335. h c+nadh c+tpalm2eACP c→nad c+palmACP c (EAR160x__cytop), EC 1.3.1.9
   h c H+ + nadh c Nicotinamide adenine dinucleotide - reduced + tpalm2eACP c Trans-Hexadec-2-enoyl-[acyl-carrier protein] => nad c Nicotinamide adenine dinucleotide + palmACP c Palmitoyl-ACP (n-C16:0ACP)  (cytosol)
   Genes: NP_215283 or NP_216000

336. nad c+pdx5p c→h c+nadh c+pydx5p c (PDX5PO2__cytop)
   nad c Nicotinamide adenine dinucleotide + pdx5p c Pyridoxine 5'-phosphate => pydx5p c Pyridoxal 5'-phosphate + h c H+ + nadh c Nicotinamide adenine dinucleotide - reduced  (cytosol)

337. h c+mthgxl c+nadph c→acetol c+nadp c (ALR2__cytop)
   mthgxl c Methylglyoxal + h c H+ + nadph c Nicotinamide adenine dinucleotide phosphate - reduced => nadp c Nicotinamide adenine dinucleotide phosphate + acetol c Acetol cytosol  (cytosol)
   Genes: NP_216814 or NP_217487

338. 3ooctACP c+h c+nadph c⇌3hoctACP c+nadp c (3OAR80__cytop), EC 1.1.1.100, 2.3.1.86, 2.3.1.85
   h c H+ + nadph c Nicotinamide adenine dinucleotide phosphate - reduced + 3ooctACP c 3-Oxooctanoyl-[acyl-carrier protein] <=> 3hoctACP c (R)-3-Hydroxyoctanoyl-[acyl-carrier protein] + nadp c Nicotinamide adenine dinucleotide phosphate  (cytosol)
   Genes: NP_215279 or NP_217373 or NP_215999 or NP_215442 or NP_216060 or NP_218047 or NP_215201 or YP_177905 or NP_215283 or NP_216230 or NP_217573 or NP_215660 or NP_214998 or NP_215866 or NP_215366 or NP_216457 or NP_216444 or NP_218065 or NP_218076 or NP_218066 or NP_214662 or NP_217266 or NP_216518

339. mlthf c+nadp c⇌methf c+nadph c (MTHFD__cytop), EC 1.5.1.5
   nadp c Nicotinamide adenine dinucleotide phosphate + mlthf c 5,10-Methylenetetrahydrofolate <=> nadph c Nicotinamide adenine dinucleotide phosphate - reduced + methf c 5,10-Methenyltetrahydrofolate  (cytosol)
   Genes: NP_217873

340. h2o c+methf c⇌10fthf c+h c (MTHFC__cytop), EC 3.5.4.9, 1.5.1.15
   h2o c H2O H2O + methf c 5,10-Methenyltetrahydrofolate <=> h c H+ + 10fthf c 10-Formyltetrahydrofolate  (cytosol)
   Genes: NP_217873

341. 10fthf c+mettrna c→fmettrna c+h c+thf c (FMETTRS__cytop), EC 2.1.2.9
   mettrna c L-Methionyl-tRNA (Met) + 10fthf c 10-Formyltetrahydrofolate => h c H+ + thf c 5,6,7,8-Tetrahydrofolate + fmettrna c N-Formylmethionyl-tRNA  (cytosol)
   Genes: NP_215922

342. h c+hpyr c+nadph c→glyc R c+nadp c (HPYRRy__cytop), EC 1.1.1.79, 1.1.1.81
   h c H+ + nadph c Nicotinamide adenine dinucleotide phosphate - reduced + hpyr c Hydroxypyruvate => glyc R c (R)-Glycerate + nadp c Nicotinamide adenine dinucleotide phosphate  (cytosol)
   Genes: NP_215242

343. atp c+glyc R c→3pg c+adp c+h c (GLYCK__cytop), EC 2.7.1.31
   glyc R c (R)-Glycerate + atp c ATP C10H12N5O13P3 => adp c ADP C10H12N5O10P2 + h c H+ + 3pg c 3-Phospho-D-glycerate  (cytosol)
   Genes: NP_216721

344. 3pg c+nad c→3php c+h c+nadh c (PGCD__cytop), EC 1.1.1.95
   nad c Nicotinamide adenine dinucleotide + 3pg c 3-Phospho-D-glycerate => h c H+ + nadh c Nicotinamide adenine dinucleotide - reduced + 3php c 3-Phosphohydroxypyruvate  (cytosol)
   Genes: YP_177916

345. 5.0h c+3.0nadph c+so3 c→3.0h2o c+h2s c+3.0nadp c (SULR__cytop), EC 1.8.1.2
   5 h c H+ + 3 nadph c Nicotinamide adenine dinucleotide phosphate - reduced + so3 c Sulfite => 3 nadp c Nicotinamide adenine dinucleotide phosphate + h2s c Hydrogen sulfide + 3 h2o c H2O H2O  (cytosol)

346. h2s c+achms c→ac c+h c+hcys L c (AHSERL2__cytop), EC 2.5.1.49
   achms c O Acetyl L homoserine C6H11NO4 + h2s c Hydrogen sulfide => ac c Acetate + h c H+ + hcys L c L-Homocysteine  (cytosol)
   Genes: NP_214905 or NP_215595 or NP_217857

347. cbp c+orn c⇌citr L c+h c+pi c (OCBT__cytop), EC 2.1.3.3
   orn c Ornithine + cbp c Carbamoyl phosphate <=> pi c Phosphate + h c H+ + citr L c L-Citrulline  (cytosol)
   Genes: NP_216172 or NP_215896

348. cbp c+orn L c⇌citr L c+h c+pi c (OCBT_1__cytop), EC 2.1.3.3
   orn__L_c_L Ornithine C5H13N2O2 + cbp c Carbamoyl phosphate <=> pi c Phosphate + h c H+ + citr L c L-Citrulline  (cytosol)
   Genes: NP_216172 or NP_215896

349. asp L c+atp c+citr L c→amp c+argsuc c+h c+ppi c (ARGSS__cytop), EC 6.3.4.5
   citr L c L-Citrulline + asp L c L-Aspartate + atp c ATP C10H12N5O13P3 => amp c AMP C10H12N5O7P + argsuc c N(omega)-(L-Arginino)succinate + h c H+ + ppi c Diphosphate  (cytosol)
   Genes: NP_216174 or NP_216175

350. argsuc c⇌arg L c+fum c (ARGSL__cytop), EC 4.3.2.1
   argsuc c N(omega)-(L-Arginino)succinate <=> arg L c L-Arginine + fum c Fumarate  (cytosol)
   Genes: NP_216174 or NP_216175

351. arg L c+atp c+trnaarg c→amp c+argtrna c+ppi c (ARGTRS__cytop), EC 6.1.1.19
   trnaarg c TRNA(Arg) + arg L c L-Arginine + atp c ATP C10H12N5O13P3 => amp c AMP C10H12N5O7P + argtrna c L-Arginyl-tRNA(Arg) + ppi c Diphosphate  (cytosol)
   Genes: NP_215808

352. arg L c+atp c⇌adp c+h c+argp c (ARGKr__cytop), EC 2.7.3.3
   arg L c L-Arginine + atp c ATP C10H12N5O13P3 <=> adp c ADP C10H12N5O10P2 + h c H+ + argp c L Arginine phosphate C6H14N4O5P  (cytosol)

353. co2 c+h2o c⇌h c+hco3 c (HCO3E__cytop), EC 4.2.1.1
   co2 c CO2 CO2 + h2o c H2O H2O <=> h c H+ + hco3 c Bicarbonate  (cytosol)
   Genes: NP_218105

354. etoh c+nad c⇌acald c+h c+nadh c (ALCD2x__cytop), EC 1.1.1.71, 1.1.1.1
   etoh c Ethanol + nad c Nicotinamide adenine dinucleotide <=> acald c Acetaldehyde + h c H+ + nadh c Nicotinamide adenine dinucleotide - reduced  (cytosol)
   Genes: NP_216411 or YP_177754 or NP_216775 or YP_177699 or NP_217561 or NP_215970 or NP_216378 or NP_217602

355. acald c+h2o c+nadp c→ac c+2.0h c+nadph c (ALDD2y__cytop), EC 1.2.1.5, 1.2.1.4
   acald c Acetaldehyde + nadp c Nicotinamide adenine dinucleotide phosphate + h2o c H2O H2O => ac c Acetate + 2 h c H+ + nadph c Nicotinamide adenine dinucleotide phosphate - reduced  (cytosol)
   Genes: NP_215267 or YP_177953 or NP_214972 or NP_214737 or NP_215282 or NP_214748 or NP_214661 or NP_216247 or NP_217374

356. 25drapp c+h c+h2o c→5apru c+nh4 c (DHPPDA2__cytop), EC 3.5.4.26
   h c H+ + 25drapp c 2,5-Diamino-6-(ribosylamino)-4-(3H)-pyrimidinone 5'-phosphate + h2o c H2O H2O => 5apru c 5-Amino-6-(5'-phosphoribosylamino)uracil + nh4 c Ammonium  (cytosol)
   Genes: NP_215925

357. 5apru c+h c+nadph c→5aprbu c+nadp c (APRAUR__cytop), EC 1.1.1.193
   h c H+ + nadph c Nicotinamide adenine dinucleotide phosphate - reduced + 5apru c 5-Amino-6-(5'-phosphoribosylamino)uracil => nadp c Nicotinamide adenine dinucleotide phosphate + 5aprbu c 5-Amino-6-(5'-phosphoribitylamino)uracil  (cytosol)
   Genes: NP_215925

358. 5aprbu c+h2o c→4r5au c+pi c (PMDPHT__cytop), EC 3.1.3.104
   5aprbu c 5-Amino-6-(5'-phosphoribitylamino)uracil + h2o c H2O H2O => pi c Phosphate + 4r5au c 4-(1-D-Ribitylamino)-5-aminouracil  (cytosol)

359. 4r5au c+db4p c→dmlz c+2.0h2o c+pi c (RBFSa__cytop), EC 2.5.1.78, 2.5.1.9
   db4p c 3,4-dihydroxy-2-butanone 4-phosphate + 4r5au c 4-(1-D-Ribitylamino)-5-aminouracil => pi c Phosphate + dmlz c 6,7-Dimethyl-8-(1-D-ribityl)lumazine + 2 h2o c H2O H2O  (cytosol)
   Genes: NP_215928 or NP_215932

360. 2.0dmlz c→4r5au c+ribflv c (RBFSb__cytop), EC 2.5.1.9
   2 dmlz c 6,7-Dimethyl-8-(1-D-ribityl)lumazine => ribflv c Riboflavin C17H20N4O6 + 4r5au c 4-(1-D-Ribitylamino)-5-aminouracil  (cytosol)
   Genes: NP_215928

361. h c+nadph c+ribflv c→nadp c+rbflvrd c (FLVR__cytop), EC 1.5.1.30, 1.5.1.41
   h c H+ + nadph c Nicotinamide adenine dinucleotide phosphate - reduced + ribflv c Riboflavin C17H20N4O6 => rbflvrd c Reduced riboflavin + nadp c Nicotinamide adenine dinucleotide phosphate  (cytosol)

362. nadp c+ser L c⇌2amsa c+h c+nadph c (LSERDHr__cytop), EC 1.1.1.276
   nadp c Nicotinamide adenine dinucleotide phosphate + ser L c L-Serine <=> h c H+ + nadph c Nicotinamide adenine dinucleotide phosphate - reduced + 2amsa c 2-Aminomalonate semialdehyde  (cytosol)
   Genes: NP_215279 or NP_216398 or NP_217266 or NP_214998

363. nadp c+ser D c⇌2amsa c+h c+nadph c (DSERDHr__cytop)
   nadp c Nicotinamide adenine dinucleotide phosphate + ser D c D-Serine <=> h c H+ + nadph c Nicotinamide adenine dinucleotide phosphate - reduced + 2amsa c 2-Aminomalonate semialdehyde  (cytosol)
   Genes: NP_215279 or NP_216398 or NP_217266 or NP_214998

364. 17.0h c+6.0malcoa c+12.0nadph c+ibcoa c→6.0co2 c+7.0coa c+5.0h2o c+12.0nadp c+fa6 c (KAS6__cytop), EC 2.3.1.41
   17 h c H+ + 12 nadph c Nicotinamide adenine dinucleotide phosphate - reduced + ibcoa c Isobutyryl-CoA + 6 malcoa c Malonyl CoA C24H33N7O19P3S => 6 co2 c CO2 CO2 + 12 nadp c Nicotinamide adenine dinucleotide phosphate + fa6 c Fatty acid (iso-C16:0) + 5 h2o c H2O H2O + 7 coa c Coenzyme A  (cytosol)

365. 3ohodcoa c+coa c→accoa c+pmtcoa c (ACACT8r__cytop)
   3ohodcoa c 3-Oxooctadecanoyl-CoA + coa c Coenzyme A => accoa c Acetyl-CoA + pmtcoa c Palmitoyl-CoA (n-C16:0CoA)  (cytosol)
   Genes: NP_218073 or NP_218063 or NP_215374 or NP_215839 or NP_214757 or NP_215590

366. accoa c+spmd c→N1aspmd c+coa c+h c (SPMDAT1__cytop), EC 2.3.1.57
   accoa c Acetyl-CoA + spmd c Spermidine => h c H+ + N1aspmd c N1-Acetylspermidine + coa c Coenzyme A  (cytosol)

367. N1aspmd c+h2o c+o2 c→h2o2 c+aproa c+aprut c (POLYAO__cytop)
   N1aspmd c N1-Acetylspermidine + h2o c H2O H2O + o2 c O2 O2 => h2o2 c Hydrogen peroxide + aprut c N Acetylputrescine C6H15N2O + aproa c 3 Aminopropanal C3H8NO  (cytosol)

368. h2o c+o2 c+aprut c→h2o2 c+nh4 c+n4abutn c (APRTO2__cytop), EC 1.4.3.4
   aprut c N Acetylputrescine C6H15N2O + h2o c H2O H2O + o2 c O2 O2 => h2o2 c Hydrogen peroxide + n4abutn c N4 Acetylaminobutanal C6H11NO2 + nh4 c Ammonium  (cytosol)

369. h2o2 c+met L c→h2o c+metox R c (METSR_R2__cytop)
   h2o2 c Hydrogen peroxide + met L c L-Methionine => metox R c L methionine R oxide C5H11NO3S + h2o c H2O H2O  (cytosol)
   Genes: NP_217190

370. trdrd c+metox R c→h2o c+met L c+trdox c (METSR_R1__cytop)
   metox R c L methionine R oxide C5H11NO3S + trdrd c Reduced thioredoxin => met L c L-Methionine + trdox c Oxidized thioredoxin + h2o c H2O H2O  (cytosol)
   Genes: NP_217190

371. h c+nadph c+trdox c→nadp c+trdrd c (TRDR__cytop), EC 1.6.4.5, 1.8.1.9
   h c H+ + nadph c Nicotinamide adenine dinucleotide phosphate - reduced + trdox c Oxidized thioredoxin => nadp c Nicotinamide adenine dinucleotide phosphate + trdrd c Reduced thioredoxin  (cytosol)
   Genes: NP_218430

372. h c+nadph c+xyl D c←nadp c+xylt c (XYLR__cytop), EC 1.1.1.21, 1.1.1.307
   nadp c Nicotinamide adenine dinucleotide phosphate + xylt c Xylitol C5H12O5 => h c H+ + nadph c Nicotinamide adenine dinucleotide phosphate - reduced + xyl D c D-Xylose  (cytosol)
   Genes: NP_217487

373. 2.0h c+3.0nadph c+3.0o2 c+lanost c→for c+4.0h2o c+3.0nadp c+44mctr c (LNS14DM__cytop)
   lanost_c_Lanosterol C30H50O + 2 h c H+ + 3 nadph c Nicotinamide adenine dinucleotide phosphate - reduced + 3 o2 c O2 O2 => for c Formate + 3 nadp c Nicotinamide adenine dinucleotide phosphate + 44mctr_c_4 4 dimethylcholesta 8 14 24 trienol C29H46O + 4 h2o c H2O H2O  (cytosol)
   Genes: NP_215278

374. atp c+for c+gar c→adp c+fgam c+h c+pi c (GART__cytop)
   for c Formate + gar c N1-(5-Phospho-D-ribosyl)glycinamide + atp c ATP C10H12N5O13P3 => pi c Phosphate + adp c ADP C10H12N5O10P2 + h c H+ + fgam c N2-Formyl-N1-(5-phospho-D-ribosyl)glycinamide  (cytosol)
   Genes: NP_217793 or NP_214903

375. nad c+xylt c⇌h c+nadh c+xylu D c (XYLTD_D__cytop), EC 1.1.1.14, 1.1.1.9
   nad c Nicotinamide adenine dinucleotide + xylt c Xylitol C5H12O5 <=> xylu D c D-Xylulose + h c H+ + nadh c Nicotinamide adenine dinucleotide - reduced  (cytosol)
   Genes: NP_216411 or NP_218243 or YP_177754 or NP_216775 or NP_217602 or NP_216046

376. h2o c+pencil c⇌h c+pencilca c (BLACT__cytop), EC 3.5.2.6
   pencil c Penicillin C9H11N2O4S + h2o c H2O H2O <=> h c H+ + pencilca c Penicilloic acid C9H12N2O5S  (cytosol)
   Genes: NP_216584

377. nad c+tartr M c⇌h c+nadh c+oxglyc c (TARTRDH2__cytop), EC 1.1.1.93
   tartr__M_c_Meso Tartaric acid C4H4O6 + nad c Nicotinamide adenine dinucleotide <=> h c H+ + nadh c Nicotinamide adenine dinucleotide - reduced + oxglyc_c_Oxaloglycolate C4H2O6  (cytosol)
   Genes: NP_217511

378. h c+nadph c+toctd2eACP c→nadp c+ocdcaACP c (EAR180y__cytop), EC 1.3.1.10
   h c H+ + nadph c Nicotinamide adenine dinucleotide phosphate - reduced + toctd2eACP c Trans-octadec-2-enoyl-[acyl-carrier protein] => nadp c Nicotinamide adenine dinucleotide phosphate + ocdcaACP c Octadecanoyl-ACP (n-C18:0ACP)  (cytosol)
   Genes: NP_215283 or NP_216000

379. glyald c+h c+nadph c⇌glyc c+nadp c (ALCD19y__cytop), EC 1.1.1.72, 1.1.1.2, 1.1.1.21, 1.1.1.372
   h c H+ + nadph c Nicotinamide adenine dinucleotide phosphate - reduced + glyald c D-Glyceraldehyde <=> glyc c Glycerol + nadp c Nicotinamide adenine dinucleotide phosphate  (cytosol)
   Genes: NP_216814 or NP_217487

380. atp c+glyc c→adp c+glyc3p c+h c (GLYK__cytop), EC 2.7.1.30
   glyc c Glycerol + atp c ATP C10H12N5O13P3 => adp c ADP C10H12N5O10P2 + h c H+ + glyc3p c Glycerol 3-phosphate  (cytosol)
   Genes: NP_218213

381. glyc3p c+nadp c⇌dhap c+h c+nadph c (G3PD2__cytop), EC 1.1.1.94
   nadp c Nicotinamide adenine dinucleotide phosphate + glyc3p c Glycerol 3-phosphate <=> h c H+ + nadph c Nicotinamide adenine dinucleotide phosphate - reduced + dhap c Dihydroxyacetone phosphate  (cytosol)
   Genes: NP_215078 or NP_217498

382. rml1p c⇌dhap c+lald L c (RMPA__cytop), EC 4.1.2.19
   rml1p c L-Rhamnulose 1-phosphate <=> lald L c L-Lactaldehyde + dhap c Dihydroxyacetone phosphate  (cytosol)

383. s17bp c⇌dhap c+e4p c (FBA3__cytop), EC 4.1.2.13
   s17bp c Sedoheptulose 1,7-bisphosphate <=> dhap c Dihydroxyacetone phosphate + e4p c D-Erythrose 4-phosphate  (cytosol)
   Genes: NP_214877

384. dhap c+iasp c→2.0h2o c+pi c+quln c (QULNS__cytop), EC 2.5.1.72
   iasp c Iminoaspartate + dhap c Dihydroxyacetone phosphate => pi c Phosphate + 2 h2o c H2O H2O + quln c Quinolinate  (cytosol)
   Genes: NP_216110

385. pi c+ppcoa c→coa c+ppap c (PTA2__cytop), EC 2.3.1.8, 2.3.1.222
   pi c Phosphate + ppcoa c Propanoyl-CoA => ppap c Propanoyl phosphate + coa c Coenzyme A  (cytosol)
   Genes: NP_214922

386. atp c+coa c+ppa c→amp c+ppcoa c+ppi c (ACS2__cytop), EC 6.2.1.17
   ppa c Propionate (n-C3:0) + atp c ATP C10H12N5O13P3 + coa c Coenzyme A => amp c AMP C10H12N5O7P + ppi c Diphosphate + ppcoa c Propanoyl-CoA  (cytosol)
   Genes: NP_214633 or NP_214728 or NP_216037 or YP_177983 or NP_214784 or NP_216045 or NP_216900 or NP_218343 or NP_215574 or NP_218078 or NP_214680 or NP_218184 or NP_214613 or NP_217021 or NP_217605

387. h2o c+oaa c+ppcoa c→2mcit c+coa c+h c (MCITS__cytop), EC 2.3.3.5
   oaa c Oxaloacetate + ppcoa c Propanoyl-CoA + h2o c H2O H2O => h c H+ + 2mcit c 2-Methylcitrate + coa c Coenzyme A  (cytosol)
   Genes: NP_215404 or NP_215647 or NP_215411

388. accoa c+dccoa c⇌3oddcoa c+coa c (ACACT5r_1__cytop), EC 2.3.1.16
   dccoa c Decanoyl CoA C31H50N7O17P3S + accoa c Acetyl-CoA <=> 3oddcoa c 3-Oxododecanoyl-CoA + coa c Coenzyme A  (cytosol)
   Genes: NP_218073 or NP_218063 or NP_215374 or NP_215839 or NP_214757 or NP_215590

389. 3oddcoa c+coa c→accoa c+dcacoa c (ACACT10__cytop)
   3oddcoa c 3-Oxododecanoyl-CoA + coa c Coenzyme A => accoa c Acetyl-CoA + dcacoa c Decanoyl-CoA (n-C10:0CoA)  (cytosol)
   Genes: NP_218073 or NP_218063 or NP_215374 or NP_215839 or NP_214757 or NP_215590

390. accoa c+sprm c→coa c+h c+N1sprm c (DIAT__cytop), EC 2.3.1.57
   accoa c Acetyl-CoA + sprm c Spermine C10H30N4 => N1sprm c N1 Acetylspermine C12H31N4O + h c H+ + coa c Coenzyme A  (cytosol)